AGORA2 Eubacterium siraeum V10Sc8a: Glycerophospholipid metabolism
Organism: Eubacterium siraeum V10Sc8a
131 reactions and 13 genes.

1. 14-methyl-hexa-decanoyl-ACP[acyl-carrier-protein] transferase, EC 2.3.1.180
   14-methyl-hexa-decanoyl-ACP + CoA ⇌ acyl carrier protein + fa12coa,Anteiso-C17:0 CoA Anteisoheptadecanoyl-CoA  (cytosol)
   Genes: ES1_25840

2. 2-methylbutanoyl-CoA[acyl-carrier-protein] transferase, EC 2.3.1.180
   2-methylbutanoyl-CoA(4-) + acyl carrier protein ⇌ 2-methylbutanoyl-ACP,2-methylbutyryl-ACP + CoA  (cytosol)
   Genes: ES1_25840

3. 12-methyl-tetra-decanoyl-ACP[acyl-carrier-protein] transferase, EC 2.3.1.180
   12-methyl-tetra-decanoyl-ACP + CoA ⇌ acyl carrier protein + fa4coa,Anteiso-C15:0 CoA Anteisopentadecanoyl-CoA  (cytosol)
   Genes: ES1_25840

4. 2-methylpropionyl-CoA[acyl-carrier-protein] transferase, EC 2.3.1.180
   acyl carrier protein + isobutyryl-CoA(4-) ⇌ 2-methylpropionyl-ACP,isobutyryl-ACP + CoA  (cytosol)
   Genes: ES1_25840

5. 14-methyl-pentadecanoyl-ACP[acyl-carrier-protein] transferase, EC 2.3.1.180
   14-methyl-pentadecanoyl-ACP + CoA ⇌ acyl carrier protein + fa6coa,Iso-C16:0 CoA Isohexadecanoyl-CoA  (cytosol)
   Genes: ES1_25840

6. 15-methyl-hexa-decanoyl-ACP[acyl-carrier-protein] transferase, EC 2.3.1.180
   15-methyl-hexa-decanoyl-ACP + CoA ⇌ acyl carrier protein + fa11coa, Iso-C17:0 CoA Isoheptadecanoyl-CoA  (cytosol)
   Genes: ES1_25840

7. 13-methyl-tetra-decanoyl-ACP[acyl-carrier-protein] transferase, EC 2.3.1.180
   13-methyl-tetra-decanoyl-ACP + CoA ⇌ acyl carrier protein + fa3coa,Iso-C15:0 CoA Isopentadecanoyl-CoA  (cytosol)
   Genes: ES1_25840

8. 12-methyl-tridecanoyl-ACP[acyl-carrier-protein] transferase, EC 2.3.1.180
   12-methyl-tridecanoyl-ACP + CoA ⇌ acyl carrier protein + fa1coa,Iso-C14:0 CoA Isotetradecanoyl-CoA  (cytosol)
   Genes: ES1_25840

9. 3-methylbutanoyl-CoA[acyl-carrier-protein] transferase, EC 2.3.1.180
   acyl carrier protein + Isovaleryl-CoA ⇌ 3-methylbutanoyl-ACP,isovaleryl-ACP + CoA  (cytosol)
   Genes: ES1_25840

10. hexadecanoyl-ACP[acyl-carrier-protein] transferase, EC 2.3.1.180
   CoA + Palmitoyl-ACP (n-C16:0ACP) ⇌ acyl carrier protein + Palmitoyl-CoA (n-C16:0CoA)  (cytosol)
   Genes: ES1_25840

11. stearyl-ACP[acyl-carrier-protein] transferase, EC 2.3.1.180
   CoA + Octadecanoyl-ACP (n-C18:0ACP) ⇌ acyl carrier protein + Stearoyl-CoA (n-C18:0CoA)  (cytosol)
   Genes: ES1_25840

12. tetradecanoyl-ACP[acyl-carrier-protein] transferase, EC 2.3.1.180
   CoA + Myristoyl-ACP (n-C14:0ACP) ⇌ acyl carrier protein + Tetradecanoyl-CoA (n-C14:0CoA)  (cytosol)
   Genes: ES1_25840

13. myristoyl-1-acylglycerol-3-phosphate O-acyltransferase, EC 2.3.1.51
   1-tetradecanoyl-sn-glycerol 3-phosphate + Tetradecanoyl-CoA (n-C14:0CoA) → CoA + 1,2-ditetradecanoyl-sn-glycerol 3-phosphate  (cytosol)
   Genes: ES1_07680

14. CDP-diacylglycerol synthetase (n-C14:0), EC 2.7.7.41
   CTP + H+ + 1,2-ditetradecanoyl-sn-glycerol 3-phosphate → CDP-1,2-ditetradecanoylglycerol + Diphosphate  (cytosol)
   Genes: ES1_22100

15. Phosphatidylglycerol synthase (n-C14:0), EC 2.7.8.5
   CDP-1,2-ditetradecanoylglycerol + Glycerol 3-phosphate → CMP + H+ + Phosphatidylglycerophosphate (ditetradecanoyl, n-C14:0)  (cytosol)
   Genes: ES1_02750 or ES1_05640

16. stearoyl-1-acylglycerol-3-phosphate O-acyltransferase, EC 2.3.1.51
   1-octadecanoyl-sn-glycerol 3-phosphate + Stearoyl-CoA (n-C18:0CoA) → CoA + 1,2-dioctadecanoyl-sn-glycerol 3-phosphate  (cytosol)
   Genes: ES1_07680

17. CDP-diacylglycerol synthetase (n-C18:0), EC 2.7.7.41
   CTP + H+ + 1,2-dioctadecanoyl-sn-glycerol 3-phosphate → CDP-1,2-dioctadecanoylglycerol + Diphosphate  (cytosol)
   Genes: ES1_22100

18. Phosphatidylglycerol synthase (n-C18:0), EC 2.7.8.5
   CDP-1,2-dioctadecanoylglycerol + Glycerol 3-phosphate → CMP + H+ + Phosphatidylglycerophosphate (dioctadecanoyl, n-C18:0)  (cytosol)
   Genes: ES1_02750 or ES1_05640

19. phosphatidylglycerol phosphate phosphatase (n-C18:0), EC 3.1.3.27
   H2O + Phosphatidylglycerophosphate (dioctadecanoyl, n-C18:0) → Phosphatidylglycerol (dioctadecanoyl, n-C18:0) + phosphate  (cytosol)

20. stearoyl-cardiolipin synthase, EC 2.7.8.-
   2 Phosphatidylglycerol (dioctadecanoyl, n-C18:0) ⇌ cardiolipin (tetraoctadecanoyl, n-C18:0) + Glycerol  (cytosol)

21. anteisoheptadecanoyl-cardiolipin synthase, EC 2.7.8.-
   2 Phosphatidylglycerol (14-methyl-hexadecanoyl, anteiso-C17) ⇌ cardiolipin (14-methyl-hexadecanoyl, anteiso-C17) + Glycerol  (cytosol)

22. isoheptadecanoyl-cardiolipin synthase, EC 2.7.8.-
   2 Phosphatidylglycerol (15-methyl-hexadecanoyl, iso-C17) ⇌ cardiolipin (15-methyl-hexadecanoyl, iso-C17) + Glycerol  (cytosol)

23. Glycerol dehydrogenase, EC 1.1.1.6
   Glycerol + NAD+ → glycerone + H+ + NADH  (cytosol)
   Genes: ES1_01440

24. Phosphatidylserine syntase (n-C18:0), EC 2.7.8.8
   CDP-1,2-dioctadecanoylglycerol + L-serine → CMP + H+ + phosphatidylserine (dioctadecanoyl, n-C18:0)  (cytosol)

25. Phosphatidylserine decarboxylase (n-C18:0), EC 4.1.1.65
   H+ + phosphatidylserine (dioctadecanoyl, n-C18:0) → CO2 + phosphatidylethanolamine (dioctadecanoyl, n-C18:0)  (cytosol)

26. Phosphatidate phosphatase (n-C18:0), EC 3.1.3.4
   H2O + 1,2-dioctadecanoyl-sn-glycerol 3-phosphate → 1,2-Diacyl-sn-glycerol (dioctadecanoyl, n-C18:0) + phosphate  (cytosol)

27. palmitoyl-1-acylglycerol-3-phosphate O-acyltransferase, EC 2.3.1.51
   1-hexadecanoyl-sn-glycerol 3-phosphate + Palmitoyl-CoA (n-C16:0CoA) → CoA + 1,2-dihexadecanoyl-sn-glycerol 3-phosphate  (cytosol)
   Genes: ES1_07680

28. CDP-diacylglycerol synthetase (n-C16:0), EC 2.7.7.41
   CTP + H+ + 1,2-dihexadecanoyl-sn-glycerol 3-phosphate → CDP-1,2-dihexadecanoylglycerol + Diphosphate  (cytosol)
   Genes: ES1_22100

29. Phosphatidylglycerol synthase (n-C16:0), EC 2.7.8.5
   CDP-1,2-dihexadecanoylglycerol + Glycerol 3-phosphate → CMP + H+ + Phosphatidylglycerophosphate (dihexadecanoyl, n-C16:0)  (cytosol)
   Genes: ES1_02750 or ES1_05640

30. isotetradecanoyl-1-acylglycerol-3-phosphate O-acyltransferase, EC 2.3.1.51
   1-isotetradecanoyl-sn-glycerol 3-phosphate (12-methyl-tridecanoyl, iso-C14) + fa1coa,Iso-C14:0 CoA Isotetradecanoyl-CoA → CoA + H+ + 1,2-diisotetradecanoyl-sn-glycerol 3-phosphate (12-methyl-tridecanoyl, iso-C14)  (cytosol)
   Genes: ES1_07680

31. isotetradecanoyl-phosphatidate cytidylyltransferase, EC 2.7.7.41
   CTP + H+ + 1,2-diisotetradecanoyl-sn-glycerol 3-phosphate (12-methyl-tridecanoyl, iso-C14) → CDP-1,2-diisotetradecanoylglycerol (12-methyl-tridecanoyl, iso-C14) + Diphosphate  (cytosol)
   Genes: ES1_22100

32. isotetradecanoyl-CDPdiacylglycerolsn-glycerol-3-phosphate 3-phosphatidyltransferase, EC 2.7.8.5
   CDP-1,2-diisotetradecanoylglycerol (12-methyl-tridecanoyl, iso-C14) + Glycerol 3-phosphate → CMP + H+ + Phosphatidylglycerophosphate (12-methyltridecanoyl, iso-C14)  (cytosol)
   Genes: ES1_05640 or ES1_02750

33. isotetradecanoyl-glycerol-3-phosphate O-acyltransferase, EC 2.3.1.15
   Glycerol 3-phosphate + H+ + fa1coa,Iso-C14:0 CoA Isotetradecanoyl-CoA → 1-isotetradecanoyl-sn-glycerol 3-phosphate (12-methyl-tridecanoyl, iso-C14) + CoA  (cytosol)
   Genes: (ES1_14400 or ES1_12160) and ES1_11990

34. isopentadecanoyl-1-acylglycerol-3-phosphate O-acyltransferase, EC 2.3.1.51
   1-isopentadecanoyl-sn-glycerol 3-phosphate (13-methyl-tetradecanoyl, iso-C15) + fa3coa,Iso-C15:0 CoA Isopentadecanoyl-CoA → CoA + H+ + 1,2-diisopentadecanoyl-sn-glycerol 3-phosphate (13-methyl-tetradecanoyl, iso-C15)  (cytosol)
   Genes: ES1_07680

35. isopentadecanoyl-phosphatidate cytidylyltransferase, EC 2.7.7.41
   CTP + H+ + 1,2-diisopentadecanoyl-sn-glycerol 3-phosphate (13-methyl-tetradecanoyl, iso-C15) → CDP-1,2-diisopentadecanoylglycerol (13-methyl-tetradecanoyl, iso-C15) + Diphosphate  (cytosol)
   Genes: ES1_22100

36. isopentadecanoyl-CDPdiacylglycerolsn-glycerol-3-phosphate 3-phosphatidyltransferase, EC 2.7.8.5
   CDP-1,2-diisopentadecanoylglycerol (13-methyl-tetradecanoyl, iso-C15) + Glycerol 3-phosphate → CMP + H+ + Phosphatidylglycerophosphate (13-methyltetradecanoyl, iso-C15)  (cytosol)
   Genes: ES1_02750 or ES1_05640

37. isopentadecanoyl-glycerol-3-phosphate O-acyltransferase, EC 2.3.1.15
   Glycerol 3-phosphate + H+ + fa3coa,Iso-C15:0 CoA Isopentadecanoyl-CoA → 1-isopentadecanoyl-sn-glycerol 3-phosphate (13-methyl-tetradecanoyl, iso-C15) + CoA  (cytosol)
   Genes: ES1_11990 and (ES1_14400 or ES1_12160)

38. isoheptadecanoyl-1-acylglycerol-3-phosphate O-acyltransferase, EC 2.3.1.51
   1-isoheptadecanoyl-sn-glycerol 3-phosphate (15-methyl-hexadecanoyl, iso-C17) + fa11coa, Iso-C17:0 CoA Isoheptadecanoyl-CoA → CoA + 1,2-diisoheptadecanoyl-sn-glycerol 3-phosphate (15-methyl-hexadecanoyl, iso-C17)  (cytosol)
   Genes: ES1_07680

39. isoheptadecanoyl-phosphatidate cytidylyltransferase, EC 2.7.7.41
   CTP + H+ + 1,2-diisoheptadecanoyl-sn-glycerol 3-phosphate (15-methyl-hexadecanoyl, iso-C17) → CDP-1,2-diisoheptadecanoylglycerol (15-methyl-hexadecanoyl, iso-C17) + Diphosphate  (cytosol)
   Genes: ES1_22100

40. isoheptadecanoyl-CDPdiacylglycerolsn-glycerol-3-phosphate 3-phosphatidyltransferase, EC 2.7.8.5
   CDP-1,2-diisoheptadecanoylglycerol (15-methyl-hexadecanoyl, iso-C17) + Glycerol 3-phosphate → CMP + H+ + Phosphatidylglycerophosphate (15-methyl-hexadecanoyl, iso-C17)  (cytosol)
   Genes: ES1_05640 or ES1_02750

41. isoheptadecanoyl-Phosphatidylglycerophosphate phosphohydrolase, EC 3.1.3.27
   H2O + Phosphatidylglycerophosphate (15-methyl-hexadecanoyl, iso-C17) → Phosphatidylglycerol (15-methyl-hexadecanoyl, iso-C17) + phosphate  (cytosol)

42. isoheptadecanoyl-CDPdiacylglycerol-serine O-phosphatidyltransferase, EC 2.7.8.8
   CDP-1,2-diisoheptadecanoylglycerol (15-methyl-hexadecanoyl, iso-C17) + L-serine → CMP + H+ + Phosphatidylserine (15-methyl-hexadecanoyl, iso-C17)  (cytosol)

43. isoheptadecanoyl-phosphatidylserine decarboxylase, EC 4.1.1.65
   H+ + Phosphatidylserine (15-methyl-hexadecanoyl, iso-C17) → CO2 + Phosphatidylethanolamine (15-methyl-hexadecanoyl, iso-C17)  (cytosol)

44. isoheptadecanoyl-phosphatidic acid phosphatase, EC 3.1.3.4
   H2O + 1,2-diisoheptadecanoyl-sn-glycerol 3-phosphate (15-methyl-hexadecanoyl, iso-C17) → 1,2-Diisoheptadecanoyl-sn-glycerol + phosphate  (cytosol)

45. isoheptadecanoyl-glycerol-3-phosphate O-acyltransferase, EC 2.3.1.15
   Glycerol 3-phosphate + fa11coa, Iso-C17:0 CoA Isoheptadecanoyl-CoA → 1-isoheptadecanoyl-sn-glycerol 3-phosphate (15-methyl-hexadecanoyl, iso-C17) + CoA  (cytosol)
   Genes: (ES1_14400 or ES1_12160) and ES1_11990

46. isohexadecanoyl-1-acylglycerol-3-phosphate O-acyltransferase, EC 2.3.1.51
   1-isohexadecanoyl-sn-glycerol 3-phosphate (14-methyl-pentadecanoyl, iso-C16) + fa6coa,Iso-C16:0 CoA Isohexadecanoyl-CoA → CoA + H+ + 1,2-diisohexadecanoyl-sn-glycerol 3-phosphate (14-methyl-pentadecanoyl, iso-C16)  (cytosol)
   Genes: ES1_07680

47. isohexadecanoyl-phosphatidate cytidylyltransferase, EC 2.7.7.41
   CTP + H+ + 1,2-diisohexadecanoyl-sn-glycerol 3-phosphate (14-methyl-pentadecanoyl, iso-C16) → CDP-1,2-diisohexadecanoylglycerol (14-methyl-pentadecanoyl, iso-C16) + Diphosphate  (cytosol)
   Genes: ES1_22100

48. isohexadecanoyl-CDPdiacylglycerolsn-glycerol-3-phosphate 3-phosphatidyltransferase, EC 2.7.8.5
   CDP-1,2-diisohexadecanoylglycerol (14-methyl-pentadecanoyl, iso-C16) + Glycerol 3-phosphate → CMP + H+ + Phosphatidylglycerophosphate (14-methylpentadecanoyl, iso-C16)  (cytosol)
   Genes: ES1_02750 or ES1_05640

49. isohexadecanoyl-glycerol-3-phosphate O-acyltransferase, EC 2.3.1.15
   Glycerol 3-phosphate + H+ + fa6coa,Iso-C16:0 CoA Isohexadecanoyl-CoA → 1-isohexadecanoyl-sn-glycerol 3-phosphate (14-methyl-pentadecanoyl, iso-C16) + CoA  (cytosol)
   Genes: ES1_11990 and (ES1_12160 or ES1_14400)

50. anteisopentadecanoyl-1-acylglycerol-3-phosphate O-acyltransferase, EC 2.3.1.51
   1-anteisopentadecanoyl-sn-glycerol 3-phosphate (12-methyl-tetradecanoyl, anteiso-C15) + fa4coa,Anteiso-C15:0 CoA Anteisopentadecanoyl-CoA → CoA + H+ + 1,2-dianteisopentadecanoyl-sn-glycerol 3-phosphate (12-methyl-tetradecanoyl, anteiso-C15)  (cytosol)
   Genes: ES1_07680

51. anteisopentadecanoyl-phosphatidate cytidylyltransferase, EC 2.7.7.41
   CTP + H+ + 1,2-dianteisopentadecanoyl-sn-glycerol 3-phosphate (12-methyl-tetradecanoyl, anteiso-C15) → CDP-1,2-dianteisopentadecanoylglycerol (12-methyl-tetradecanoyl, anteiso-C15) + Diphosphate  (cytosol)
   Genes: ES1_22100

52. anteisopentadecanoyl-CDPdiacylglycerolsn-glycerol-3-phosphate 3-phosphatidyltransferase, EC 2.7.8.5
   CDP-1,2-dianteisopentadecanoylglycerol (12-methyl-tetradecanoyl, anteiso-C15) + Glycerol 3-phosphate → CMP + H+ + Phosphatidylglycerophosphate (12-methyl-tetradecanoyl, anteiso-C15)  (cytosol)
   Genes: ES1_02750 or ES1_05640

53. anteisopentadecanoyl-glycerol-3-phosphate O-acyltransferase, EC 2.3.1.15
   fa4coa,Anteiso-C15:0 CoA Anteisopentadecanoyl-CoA + Glycerol 3-phosphate + H+ → 1-anteisopentadecanoyl-sn-glycerol 3-phosphate (12-methyl-tetradecanoyl, anteiso-C15) + CoA  (cytosol)
   Genes: (ES1_12160 or ES1_14400) and ES1_11990

54. anteisoheptadecanoyl-1-acylglycerol-3-phosphate O-acyltransferase, EC 2.3.1.51
   1-anteisoheptadecanoyl-sn-glycerol 3-phosphate (14-methyl-hexadecanoyl, anteiso-C17) + fa12coa,Anteiso-C17:0 CoA Anteisoheptadecanoyl-CoA → CoA + 1,2-dianteisoheptadecanoyl-sn-glycerol 3-phosphate (14-methyl-hexadecanoyl, anteiso-C17)  (cytosol)
   Genes: ES1_07680

55. anteisoheptadecanoyl-phosphatidate cytidylyltransferase, EC 2.7.7.41
   CTP + H+ + 1,2-dianteisoheptadecanoyl-sn-glycerol 3-phosphate (14-methyl-hexadecanoyl, anteiso-C17) → CDP-1,2-dianteisoheptadecanoylglycerol (14-methyl-hexadecanoyl, anteiso-C17) + Diphosphate  (cytosol)
   Genes: ES1_22100

56. anteisoheptadecanoyl-CDPdiacylglycerolsn-glycerol-3-phosphate 3-phosphatidyltransferase, EC 2.7.8.5
   CDP-1,2-dianteisoheptadecanoylglycerol (14-methyl-hexadecanoyl, anteiso-C17) + Glycerol 3-phosphate → CMP + H+ + Phosphatidylglycerophosphate (14-methyl-hexadecanoyl, anteiso-C17)  (cytosol)
   Genes: ES1_02750 or ES1_05640

57. anteisoheptadecanoyl-Phosphatidylglycerophosphate phosphohydrolase, EC 3.1.3.27
   H2O + Phosphatidylglycerophosphate (14-methyl-hexadecanoyl, anteiso-C17) → Phosphatidylglycerol (14-methyl-hexadecanoyl, anteiso-C17) + phosphate  (cytosol)

58. anteisoheptadecanoyl-CDPdiacylglycerol-serine O-phosphatidyltransferase, EC 2.7.8.8
   CDP-1,2-dianteisoheptadecanoylglycerol (14-methyl-hexadecanoyl, anteiso-C17) + L-serine → CMP + H+ + Phosphatidylserine (14-methyl-hexadecanoyl, anteiso-C17)  (cytosol)

59. anteisoheptadecanoyl-phosphatidylserine decarboxylase, EC 4.1.1.65
   H+ + Phosphatidylserine (14-methyl-hexadecanoyl, anteiso-C17) → CO2 + Phosphatidylethanolamine (14-methyl-hexadecanoyl, anteiso-C17)  (cytosol)

60. anteisoheptadecanoyl-phosphatidic acid phosphatase, EC 3.1.3.4
   H2O + 1,2-dianteisoheptadecanoyl-sn-glycerol 3-phosphate (14-methyl-hexadecanoyl, anteiso-C17) → 1,2-Dianteisoheptadecanoyl-sn-glycerol + phosphate  (cytosol)

61. anteisoheptadecanoyl-UDP-glucosyltransferase (monoglucosyl)
   1,2-Dianteisoheptadecanoyl-sn-glycerol + UDPglucose ⇌ H+ + Monoglucosyl-1,2 dianteisoheptadecanoylglycerol + UDP  (cytosol)

62. anteisoheptadecanoyl-UDP-glucosyltransferase (diglucosyl)
   Monoglucosyl-1,2 dianteisoheptadecanoylglycerol + UDPglucose ⇌ Diglucosyl-1,2 dianteisoheptadecanoylglycerol + H+ + UDP  (cytosol)

63. anteisoheptadecanoyl-glycerol-3-phosphate O-acyltransferase, EC 2.3.1.15
   fa12coa,Anteiso-C17:0 CoA Anteisoheptadecanoyl-CoA + Glycerol 3-phosphate → 1-anteisoheptadecanoyl-sn-glycerol 3-phosphate (14-methyl-hexadecanoyl, anteiso-C17) + CoA  (cytosol)
   Genes: ES1_11990 and (ES1_14400 or ES1_12160)

64. 6-carboxyhexanoate-CoA ligase, EC 6.2.1.14
   ATP + CoA + Pimelate → AMP + Pimeloyl-CoA + Diphosphate  (cytosol)

65. Lysophospholipase L1 (2-acylglycerophosphoethanolamine, n-C12:0), EC 3.1.1.5
   1-Acyl-sn-glycero-3-phosphoethanolamine (n-C12:0) + H2O → laurate + sn-Glycero-3-phosphoethanolamine + H+  (cytosol)
   Genes: ES1_10100 or ES1_22920

66. Lysophospholipase L1 (2-acylglycerophosphoethanolamine, n-C14:0), EC 3.1.1.5
   1-Acyl-sn-glycero-3-phosphoethanolamine (n-C14:0) + H2O → sn-Glycero-3-phosphoethanolamine + H+ + tetradecanoate (n-C14:0)  (cytosol)
   Genes: ES1_10100 or ES1_22920

67. Lysophospholipase L1 (2-acylglycerophosphoethanolamine, n-C14:1), EC 3.1.1.5
   1-Acyl-sn-glycero-3-phosphoethanolamine (n-C14:1) + H2O → sn-Glycero-3-phosphoethanolamine + H+ + tetradecenoate (n-C14:1)  (cytosol)
   Genes: ES1_22920 or ES1_10100

68. Lysophospholipase L1 (2-acylglycerophosphoethanolamine, n-C16:0), EC 3.1.1.5
   1-Acyl-sn-glycero-3-phosphoethanolamine (n-C16:0) + H2O → sn-Glycero-3-phosphoethanolamine + H+ + Hexadecanoate (n-C16:0)  (cytosol)
   Genes: ES1_10100 or ES1_22920

69. Lysophospholipase L1 (2-acylglycerophosphoethanolamine, n-C16:1), EC 3.1.1.5
   1-Acyl-sn-glycero-3-phosphoethanolamine (n-C16:1) + H2O → sn-Glycero-3-phosphoethanolamine + H+ + Hexadecenoate (n-C16:1)  (cytosol)
   Genes: ES1_22920 or ES1_10100

70. Lysophospholipase L1 (2-acylglycerophosphoethanolamine, n-C18:0), EC 3.1.1.5
   1-Acyl-sn-glycero-3-phosphoethanolamine (n-C18:0) + H2O → sn-Glycero-3-phosphoethanolamine + H+ + octadecanoate (n-C18:0)  (cytosol)
   Genes: ES1_22920 or ES1_10100

71. Lysophospholipase L1 (2-acylglycerophosphoethanolamine, n-C18:1), EC 3.1.1.5
   1-Acyl-sn-glycero-3-phosphoethanolamine (n-C18:1) + H2O → sn-Glycero-3-phosphoethanolamine + H+ + octadecenoate (n-C18:1)  (cytosol)
   Genes: ES1_22920 or ES1_10100

72. Lysophospholipase L1 (2-acylglycerophosphoglycerol, n-C12:0), EC 3.1.1.5
   1-Acyl-sn-glycero-3-phosphoglycerol (n-C12:0) + H2O → laurate + Glycerophosphoglycerol + H+  (cytosol)
   Genes: ES1_22920 or ES1_10100

73. Lysophospholipase L1 (2-acylglycerophosphoglycerol, n-C14:0), EC 3.1.1.5
   1-Acyl-sn-glycero-3-phosphoglycerol (n-C14:0) + H2O → Glycerophosphoglycerol + H+ + tetradecanoate (n-C14:0)  (cytosol)
   Genes: ES1_10100 or ES1_22920

74. Lysophospholipase L1 (2-acylglycerophosphoglycerol, n-C14:1), EC 3.1.1.5
   1-Acyl-sn-glycero-3-phosphoglycerol (n-C14:1) + H2O → Glycerophosphoglycerol + H+ + tetradecenoate (n-C14:1)  (cytosol)
   Genes: ES1_22920 or ES1_10100

75. Lysophospholipase L1 (2-acylglycerophosphoglycerol, n-C16:0), EC 3.1.1.5
   1-Acyl-sn-glycero-3-phosphoglycerol (n-C16:0) + H2O → Glycerophosphoglycerol + H+ + Hexadecanoate (n-C16:0)  (cytosol)
   Genes: ES1_22920 or ES1_10100

76. Lysophospholipase L1 (2-acylglycerophosphoglycerol, n-C16:1), EC 3.1.1.5
   1-Acyl-sn-glycero-3-phosphoglycerol (n-C16:1) + H2O → Glycerophosphoglycerol + H+ + Hexadecenoate (n-C16:1)  (cytosol)
   Genes: ES1_10100 or ES1_22920

77. Lysophospholipase L1 (2-acylglycerophosphoglycerol, n-C18:0), EC 3.1.1.5
   1-Acyl-sn-glycero-3-phosphoglycerol (n-C18:0) + H2O → Glycerophosphoglycerol + H+ + octadecanoate (n-C18:0)  (cytosol)
   Genes: ES1_10100 or ES1_22920

78. Lysophospholipase L1 (2-acylglycerophosphoglycerol, n-C18:1), EC 3.1.1.5
   1-Acyl-sn-glycero-3-phosphoglycerol (n-C18:1) + H2O → Glycerophosphoglycerol + H+ + octadecenoate (n-C18:1)  (cytosol)
   Genes: ES1_10100 or ES1_22920

79. Lysophospholipase L2 (2-acylglycerophosphotidate, n-C12:0), EC 3.1.1.5
   2-dodecanoyl-sn-glycerol 3-phosphate + H2O → laurate + Glycerol 3-phosphate + 2 H+  (cytosol)
   Genes: ES1_10100 or ES1_22920

80. glycerol-3-phosphate acyltransferase (C12:0), EC 2.3.1.15
   Dodecanoyl-ACP (n-C12:0ACP) + Glycerol 3-phosphate → 1-acyl-sn-glycerol 3-phosphate(2-) + acyl carrier protein  (cytosol)
   Genes: ES1_11990 and (ES1_14400 or ES1_12160)

81. 1-tetradecanoyl-sn-glycerol 3-phosphate O-acyltransferase (n-C12:0), EC 2.3.1.51
   1-acyl-sn-glycerol 3-phosphate(2-) + Dodecanoyl-ACP (n-C12:0ACP) → acyl carrier protein + 1,2-didodecanoyl-sn-glycerol 3-phosphate  (cytosol)
   Genes: ES1_07680

82. CDP-diacylglycerol synthetase (n-C12:0), EC 2.7.7.41
   CTP + H+ + 1,2-didodecanoyl-sn-glycerol 3-phosphate → CDP-1,2-didodecanoylglycerol + Diphosphate  (cytosol)
   Genes: ES1_22100

83. Phosphatidylglycerol synthase (n-C12:0), EC 2.7.8.5
   CDP-1,2-didodecanoylglycerol + Glycerol 3-phosphate → CMP + H+ + Phosphatidylglycerophosphate (didodecanoyl, n-C12:0)  (cytosol)
   Genes: ES1_05640 or ES1_02750

84. Lysophospholipase L1 (2-acylglycerophosphotidate, n-C12:0), EC 3.1.1.5
   1-acyl-sn-glycerol 3-phosphate(2-) + H2O → laurate + Glycerol 3-phosphate + H+  (cytosol)
   Genes: ES1_10100 or ES1_22920

85. glycerol-3-phosphate acyltransferase (C14:0), EC 2.3.1.15
   Glycerol 3-phosphate + Myristoyl-ACP (n-C14:0ACP) → 1-tetradecanoyl-sn-glycerol 3-phosphate + acyl carrier protein  (cytosol)
   Genes: ES1_11990 and (ES1_12160 or ES1_14400)

86. 1-tetradecanoyl-sn-glycerol 3-phosphate O-acyltransferase (n-C14:0), EC 2.3.1.51
   1-tetradecanoyl-sn-glycerol 3-phosphate + Myristoyl-ACP (n-C14:0ACP) → acyl carrier protein + 1,2-ditetradecanoyl-sn-glycerol 3-phosphate  (cytosol)
   Genes: ES1_07680

87. Lysophospholipase L1 (2-acylglycerophosphotidate, n-C14:0), EC 3.1.1.5
   1-tetradecanoyl-sn-glycerol 3-phosphate + H2O → Glycerol 3-phosphate + H+ + tetradecanoate (n-C14:0)  (cytosol)
   Genes: ES1_10100 or ES1_22920

88. glycerol-3-phosphate acyltransferase (C14:1), EC 2.3.1.15
   Glycerol 3-phosphate + cis-tetradec-7-enoyl-[acyl-carrier protein] (n-C14:1) → 1-tetradec-7-enoyl-sn-glycerol 3-phosphate + acyl carrier protein  (cytosol)
   Genes: ES1_11990 and (ES1_14400 or ES1_12160)

89. 1-tetradec-7-enoyl-sn-glycerol 3-phosphate O-acyltransferase (n-C14:1), EC 2.3.1.51
   1-tetradec-7-enoyl-sn-glycerol 3-phosphate + cis-tetradec-7-enoyl-[acyl-carrier protein] (n-C14:1) → acyl carrier protein + 1,2-ditetradec-7-enoyl-sn-glycerol 3-phosphate  (cytosol)
   Genes: ES1_07680

90. CDP-diacylglycerol synthetase (n-C14:1), EC 2.7.7.41
   CTP + H+ + 1,2-ditetradec-7-enoyl-sn-glycerol 3-phosphate → CDP-1,2-ditetradec-7-enoylglycerol + Diphosphate  (cytosol)
   Genes: ES1_22100

91. Phosphatidylglycerol synthase (n-C14:1), EC 2.7.8.5
   CDP-1,2-ditetradec-7-enoylglycerol + Glycerol 3-phosphate → CMP + H+ + Phosphatidylglycerophosphate (ditetradec-7-enoyl, n-C14:1)  (cytosol)
   Genes: ES1_05640 or ES1_02750

92. Lysophospholipase L1 (2-acylglycerophosphotidate, n-C14:1), EC 3.1.1.5
   1-tetradec-7-enoyl-sn-glycerol 3-phosphate + H2O → Glycerol 3-phosphate + H+ + tetradecenoate (n-C14:1)  (cytosol)
   Genes: ES1_22920 or ES1_10100

93. glycerol-3-phosphate acyltransferase (C16:0), EC 2.3.1.15
   Glycerol 3-phosphate + Palmitoyl-ACP (n-C16:0ACP) → 1-hexadecanoyl-sn-glycerol 3-phosphate + acyl carrier protein  (cytosol)
   Genes: ES1_11990 and (ES1_12160 or ES1_14400)

94. 1-hexadecanoyl-sn-glycerol 3-phosphate O-acyltransferase (n-C16:0), EC 2.3.1.51
   1-hexadecanoyl-sn-glycerol 3-phosphate + Palmitoyl-ACP (n-C16:0ACP) → acyl carrier protein + 1,2-dihexadecanoyl-sn-glycerol 3-phosphate  (cytosol)
   Genes: ES1_07680

95. Lysophospholipase L1 (2-acylglycerophosphotidate, n-C16:0), EC 3.1.1.5
   1-hexadecanoyl-sn-glycerol 3-phosphate + H2O → Glycerol 3-phosphate + H+ + Hexadecanoate (n-C16:0)  (cytosol)
   Genes: ES1_10100 or ES1_22920

96. glycerol-3-phosphate acyltransferase (C16:1), EC 2.3.1.15
   Glycerol 3-phosphate + cis-hexadec-9-enoyl-[acyl-carrier protein] (n-C16:1) → 1-hexadec-9-enoyl-sn-glycerol 3-phosphate + acyl carrier protein  (cytosol)
   Genes: ES1_11990 and (ES1_14400 or ES1_12160)

97. 1-hexadec-7-enoyl-sn-glycerol 3-phosphate O-acyltransferase (n-C16:1), EC 2.3.1.51
   1-hexadec-9-enoyl-sn-glycerol 3-phosphate + cis-hexadec-9-enoyl-[acyl-carrier protein] (n-C16:1) → acyl carrier protein + 1,2-dihexadec-9-enoyl-sn-glycerol 3-phosphate  (cytosol)
   Genes: ES1_07680

98. CDP-diacylglycerol synthetase (n-C16:1), EC 2.7.7.41
   CTP + H+ + 1,2-dihexadec-9-enoyl-sn-glycerol 3-phosphate → CDP-1,2-dihexadec-9-enoylglycerol + Diphosphate  (cytosol)
   Genes: ES1_22100

99. Phosphatidylglycerol synthase (n-C16:1), EC 2.7.8.5
   CDP-1,2-dihexadec-9-enoylglycerol + Glycerol 3-phosphate → CMP + H+ + Phosphatidylglycerophosphate (dihexadec-9-enoyl, n-C16:1)  (cytosol)
   Genes: ES1_02750 or ES1_05640

100. Lysophospholipase L1 (2-acylglycerophosphotidate, n-C16:1), EC 3.1.1.5
   1-hexadec-9-enoyl-sn-glycerol 3-phosphate + H2O → Glycerol 3-phosphate + H+ + Hexadecenoate (n-C16:1)  (cytosol)
   Genes: ES1_22920 or ES1_10100

101. glycerol-3-phosphate acyltransferase (C18:0), EC 2.3.1.15
   Glycerol 3-phosphate + Octadecanoyl-ACP (n-C18:0ACP) → 1-octadecanoyl-sn-glycerol 3-phosphate + acyl carrier protein  (cytosol)
   Genes: (ES1_14400 or ES1_12160) and ES1_11990

102. 1-octadecanoyl-sn-glycerol 3-phosphate O-acyltransferase (n-C18:0), EC 2.3.1.51
   1-octadecanoyl-sn-glycerol 3-phosphate + Octadecanoyl-ACP (n-C18:0ACP) → acyl carrier protein + 1,2-dioctadecanoyl-sn-glycerol 3-phosphate  (cytosol)
   Genes: ES1_07680

103. Lysophospholipase L1 (2-acylglycerophosphotidate, n-C18:0), EC 3.1.1.5
   1-octadecanoyl-sn-glycerol 3-phosphate + H2O → Glycerol 3-phosphate + H+ + octadecanoate (n-C18:0)  (cytosol)
   Genes: ES1_10100 or ES1_22920

104. glycerol-3-phosphate acyltransferase (C18:1), EC 2.3.1.15
   Glycerol 3-phosphate + cis-octadec-11-enoyl-[acyl-carrier protein] (n-C18:1) → 1-octadec-11-enoyl-sn-glycerol 3-phosphate + acyl carrier protein  (cytosol)
   Genes: (ES1_14400 or ES1_12160) and ES1_11990

105. 1-octadec-7-enoyl-sn-glycerol 3-phosphate O-acyltransferase (n-C18:1), EC 2.3.1.51
   1-octadec-11-enoyl-sn-glycerol 3-phosphate + cis-octadec-11-enoyl-[acyl-carrier protein] (n-C18:1) → acyl carrier protein + 1,2-dioctadec-11-enoyl-sn-glycerol 3-phosphate  (cytosol)
   Genes: ES1_07680

106. CDP-diacylglycerol synthetase (n-C18:1), EC 2.7.7.41
   CTP + H+ + 1,2-dioctadec-11-enoyl-sn-glycerol 3-phosphate → CDP-1,2-dioctadec-11-enoylglycerol + Diphosphate  (cytosol)
   Genes: ES1_22100

107. Phosphatidylglycerol synthase (n-C18:1), EC 2.7.8.5
   CDP-1,2-dioctadec-11-enoylglycerol + Glycerol 3-phosphate → CMP + H+ + Phosphatidylglycerophosphate (dioctadec-11-enoyl, n-C18:1)  (cytosol)
   Genes: ES1_02750 or ES1_05640

108. Lysophospholipase L1 (2-acylglycerophosphotidate, n-C18:1), EC 3.1.1.5
   1-octadec-11-enoyl-sn-glycerol 3-phosphate + H2O → Glycerol 3-phosphate + H+ + octadecenoate (n-C18:1)  (cytosol)
   Genes: ES1_10100 or ES1_22920

109. glycerol-3-phosphate cytidylyltransferase, EC 2.7.7.39
   CTP + Glycerol 3-phosphate + H+ → CDPglycerol + Diphosphate  (cytosol)
   Genes: ES1_01600

110. Glycerol-3-Phosphate Dehydrogenase (NAD), EC 1.1.1.94
   Glycerol 3-phosphate + NAD+ ⇌ Dihydroxyacetone phosphate + H+ + NADH  (cytosol)
   Genes: ES1_14410

111. glycerol-3-phosphate dehydrogenase (NADP), EC 1.1.1.94
   Glycerol 3-phosphate + NADP+ → Dihydroxyacetone phosphate + H+ + NADPH  (cytosol)
   Genes: ES1_14410

112. Lysophospholipase L2 (2-acylglycerophosphotidate, n-C14:0), EC 3.1.1.5
   2-tetradecanoyl-sn-glycerol 3-phosphate + H2O → Glycerol 3-phosphate + 2 H+ + tetradecanoate (n-C14:0)  (cytosol)
   Genes: ES1_22920 or ES1_10100

113. Lysophospholipase L2 (2-acylglycerophosphotidate, n-C14:1), EC 3.1.1.5
   2-tetradec-7-enoyl-sn-glycerol 3-phosphate + H2O → Glycerol 3-phosphate + 2 H+ + tetradecenoate (n-C14:1)  (cytosol)
   Genes: ES1_22920 or ES1_10100

114. Lysophospholipase L2 (2-acylglycerophosphotidate, n-C16:0), EC 3.1.1.5
   2-hexadecanoyl-sn-glycerol 3-phosphate + H2O → Glycerol 3-phosphate + 2 H+ + Hexadecanoate (n-C16:0)  (cytosol)
   Genes: ES1_22920 or ES1_10100

115. Lysophospholipase L2 (2-acylglycerophosphotidate, n-C16:1), EC 3.1.1.5
   2-hexadec-9-enoyl-sn-glycerol 3-phosphate + H2O → Glycerol 3-phosphate + 2 H+ + Hexadecenoate (n-C16:1)  (cytosol)
   Genes: ES1_10100 or ES1_22920

116. Lysophospholipase L2 (2-acylglycerophosphotidate, n-C18:0), EC 3.1.1.5
   2-octadecanoyl-sn-glycerol 3-phosphate + H2O → Glycerol 3-phosphate + 2 H+ + octadecanoate (n-C18:0)  (cytosol)
   Genes: ES1_22920 or ES1_10100

117. Lysophospholipase L2 (2-acylglycerophosphotidate, n-C18:1), EC 3.1.1.5
   2-octadec-11-enoyl-sn-glycerol 3-phosphate + H2O → Glycerol 3-phosphate + 2 H+ + octadecenoate (n-C18:1)  (cytosol)
   Genes: ES1_10100 or ES1_22920

118. Lysophospholipase L2 (2-acylglycerophosphoethanolamine, n-C12:0), EC 3.1.1.5
   2-Acyl-sn-glycero-3-phosphoethanolamine (n-C12:0) + H2O → laurate + sn-Glycero-3-phosphoethanolamine + H+  (cytosol)
   Genes: ES1_22920 or ES1_10100

119. Lysophospholipase L2 (2-acylglycerophosphoethanolamine, n-C14:0), EC 3.1.1.5
   2-Acyl-sn-glycero-3-phosphoethanolamine (n-C14:0) + H2O → sn-Glycero-3-phosphoethanolamine + H+ + tetradecanoate (n-C14:0)  (cytosol)
   Genes: ES1_22920 or ES1_10100

120. Lysophospholipase L2 (2-acylglycerophosphoethanolamine, n-C14:1), EC 3.1.1.5
   2-Acyl-sn-glycero-3-phosphoethanolamine (n-C14:1) + H2O → sn-Glycero-3-phosphoethanolamine + H+ + tetradecenoate (n-C14:1)  (cytosol)
   Genes: ES1_22920 or ES1_10100

121. Lysophospholipase L2 (2-acylglycerophosphoethanolamine, n-C16:0), EC 3.1.1.5
   2-Acyl-sn-glycero-3-phosphoethanolamine (n-C16:0) + H2O → sn-Glycero-3-phosphoethanolamine + H+ + Hexadecanoate (n-C16:0)  (cytosol)
   Genes: ES1_10100 or ES1_22920

122. Lysophospholipase L2 (2-acylglycerophosphoethanolamine, n-C16:1), EC 3.1.1.5
   2-Acyl-sn-glycero-3-phosphoethanolamine (n-C16:1) + H2O → sn-Glycero-3-phosphoethanolamine + H+ + Hexadecenoate (n-C16:1)  (cytosol)
   Genes: ES1_22920 or ES1_10100

123. Lysophospholipase L2 (2-acylglycerophosphoethanolamine, n-C18:0), EC 3.1.1.5
   2-Acyl-sn-glycero-3-phosphoethanolamine (n-C18:0) + H2O → sn-Glycero-3-phosphoethanolamine + H+ + octadecanoate (n-C18:0)  (cytosol)
   Genes: ES1_22920 or ES1_10100

124. Lysophospholipase L2 (2-acylglycerophosphoethanolamine, n-C18:1), EC 3.1.1.5
   2-Acyl-sn-glycero-3-phosphoethanolamine (n-C18:1) + H2O → sn-Glycero-3-phosphoethanolamine + H+ + octadecenoate (n-C18:1)  (cytosol)
   Genes: ES1_10100 or ES1_22920

125. Lysophospholipase L2 (2-acylglycerophosphoglycerol, n-C12:0), EC 3.1.1.5
   2-Acyl-sn-glycero-3-phosphoglycerol (n-C12:0) + H2O → laurate + Glycerophosphoglycerol + H+  (cytosol)
   Genes: ES1_22920 or ES1_10100

126. Lysophospholipase L2 (2-acylglycerophosphoglycerol, n-C14:0), EC 3.1.1.5
   2-Acyl-sn-glycero-3-phosphoglycerol (n-C14:0) + H2O → Glycerophosphoglycerol + H+ + tetradecanoate (n-C14:0)  (cytosol)
   Genes: ES1_22920 or ES1_10100

127. Lysophospholipase L2 (2-acylglycerophosphoglycerol, n-C14:1), EC 3.1.1.5
   2-Acyl-sn-glycero-3-phosphoglycerol (n-C14:1) + H2O → Glycerophosphoglycerol + H+ + tetradecenoate (n-C14:1)  (cytosol)
   Genes: ES1_22920 or ES1_10100

128. Lysophospholipase L2 (2-acylglycerophosphoglycerol, n-C16:0), EC 3.1.1.5
   2-Acyl-sn-glycero-3-phosphoglycerol (n-C16:0) + H2O → Glycerophosphoglycerol + H+ + Hexadecanoate (n-C16:0)  (cytosol)
   Genes: ES1_22920 or ES1_10100

129. Lysophospholipase L2 (2-acylglycerophosphoglycerol, n-C16:1), EC 3.1.1.5
   2-Acyl-sn-glycero-3-phosphoglycerol (n-C16:1) + H2O → Glycerophosphoglycerol + H+ + Hexadecenoate (n-C16:1)  (cytosol)
   Genes: ES1_10100 or ES1_22920

130. Lysophospholipase L2 (2-acylglycerophosphoglycerol, n-C18:0), EC 3.1.1.5
   2-Acyl-sn-glycero-3-phosphoglycerol (n-C18:0) + H2O → Glycerophosphoglycerol + H+ + octadecanoate (n-C18:0)  (cytosol)
   Genes: ES1_22920 or ES1_10100

131. Lysophospholipase L2 (2-acylglycerophosphoglycerol, n-C18:1), EC 3.1.1.5
   2-Acyl-sn-glycero-3-phosphoglycerol (n-C18:1) + H2O → Glycerophosphoglycerol + H+ + octadecenoate (n-C18:1)  (cytosol)
   Genes: ES1_10100 or ES1_22920

Genes: ES1_25840, ES1_07680, ES1_22100, ES1_11990, ES1_14400, ES1_12160, ES1_01600, ES1_14410, ES1_01440, ES1_10100, ES1_22920, ES1_05640, ES1_02750